# Cardiolipin Biosynthesis CL(14:0/22:5(7Z,10Z,13Z,16Z,19Z)/20:3(11Z,14Z,17Z)/20:4(5Z,8Z,11Z,14Z)) (SMP0221257, PW222950)

Organism: Homo sapiens
Category: Metabolite Pathway / Metabolic

## Reactions among these elements
1. Dihydroxyacetone phosphate + NADH => Glycerol 3-phosphate + NAD; enzyme: Glycerol-3-phosphate dehydrogenase [NAD(+)], cytoplasmic (GPD1)
2. CDP-DG(14:0/18:1(9Z)) + Glycerol 3-phosphate => PGP(14:0/18:1(9Z)) + Cytidine monophosphate; enzyme: CDP-diacylglycerol--glycerol-3-phosphate 3-phosphatidyltransferase, mitochondrial
3. Tetradecanoyl-CoA  + Glycerol 3-phosphate => Coenzyme A + LysoPA(14:0/0:0); enzyme: Glycerol-3-phosphate acyltransferase (GPAM), glycerol-3-phosphate acyltransferase
4. LysoPA(14:0/0:0) + Oleoyl-CoA => Coenzyme A + PA(14:0/18:1(9Z)); enzyme: 1-Acyl-sn-glycerol-3-phosphate acyltransferase epsilon

## Proteins
Glycerol-3-phosphate dehydrogenase [NAD(+)], cytoplasmic (GPD1, P21695); 1-Acyl-sn-glycerol-3-phosphate acyltransferase epsilon (AGPAT5, Q9NUQ2); Phosphatidate cytidylyltransferase 2 (CDS2, O95674); CDP-diacylglycerol--glycerol-3-phosphate 3-phosphatidyltransferase, mitochondrial (PGS1, Q32NB8); Phosphatidylglycerophosphatase and protein-tyrosine phosphatase 1 (PTPMT1, Q8WUK0); Cardiolipin synthase (CRLS1, Q9UJA2); Glycerol-3-phosphate acyltransferase

## Genes in the diagram
GPAM

## Metabolites
CDP-DG(14:0/18:1(9Z)); Coenzyme A; Cytidine monophosphate; Cytidine triphosphate; Dihydroxyacetone phosphate; Glycerol 3-phosphate; Hydrogen Ion; LysoPA(14:0/0:0); NAD; NADH; Oleoyl-CoA; PA(14:0/18:1(9Z)); PG(16:0/16:0); PGP(14:0/18:1(9Z)); Phosphate; Pyrophosphate; Tetradecanoyl-CoA ; Water

## Summary
Cardiolipin (CL) is an important component of the inner mitochondrial membrane where it constitutes about 20% of the total lipid composition. It is essential for the optimal function of numerous enzymes that are involved in mitochondrial energy metabolism (Wikipedia). Cardiolipin biosynthesis occurs mainly in the mitochondria, but there also exists an alternative synthesis route for CDP-diacylglycerol that takes place in the endoplasmic reticulum. This second route may supplement this pathway. All membrane-localized enzymes are coloured dark green in the image. First, dihydroxyacetone phosphate (or glycerone phosphate) from glycolysis is used by the cytosolic enzyme glycerol-3-phosphate dehydrogenase [NAD(+)] to synthesize sn-glycerol 3-phosphate. Second, the mitochondrial outer membrane enzyme glycerol-3-phosphate acyltransferase esterifies an acyl-group to the sn-1 position of sn-glycerol 3-phosphate to form 1-acyl-sn-glycerol 3-phosphate (lysophosphatidic acid or LPA). Third, the enzyme 1-acyl-sn-glycerol-3-phosphate acyltransferase converts LPA into phosphatidic acid (PA or 1,2-diacyl-sn-glycerol 3-phosphate) by esterifying an acyl-group to the sn-2 position of the glycerol backbone. PA is then transferred to the inner mitochondrial membrane to continue cardiolipin synthesis. Fourth, magnesium-dependent phosphatidate cytidylyltransferase catalyzes the conversion of PA into CDP-diacylglycerol. Fifth, CDP-diacylglycerol--glycerol-3-phosphate 3-phosphatidyltransferase synthesizes phosphatidylglycerophosphate (PGP). Sixth, phosphatidylglycerophosphatase and protein-tyrosine phosphatase dephosphorylates PGP to form phosphatidylglycerol (PG). Last, cardiolipin synthase catalyzes the synthesis of cardiolipin by transferring a phosphatidyl group from a second CDP-diacylglycerol to PG. It requires a divalent metal cation cofactor.

## References
PMID 16678169, PMID 21173190, PMID 22409430, PMID 16460752, PMID 24549054, PMID 7772607, PMID 14702039, PMID 17974005